Inositol phosphate metabolism in an organism or community that the file does not name
Subsystem of N2E2_metabolic_model_Dmed_v2_KBase_model (oerbilgin/sandbox), a genome-scale metabolic model of an organism or community that the file does not name. It holds 9 reactions and 13 genes.
The model file names no subsystems; reactions are grouped by the subsystem or pathway that their identifiers have in BiGG, VMH, KEGG or MetaCyc, so a group may be only a fragment of its pathway.

reaction | equation | compartment | EC | gene rule | PMID
rxn00881_c0: 1D myo Inositol 1 phosphate phosphohydrolase | H2O + Inositol 1-phosphate -> Phosphate + L-Inositol | cytosol_0 | 3.1.3.25 | N2E2_annotated_genome.CDS.6423 | -
rxn07230_c0: 1-phosphatidyl-1D-myo-inositol-3,4-bisphosphate 4-phosphohydrolase | H2O + 1-Phosphatidyl-1D-myo-inositol 3,4-bisphosphate <-> Phosphate + H+ + 1-Phosphatidyl-1D-myo-inositol 3-phosphate | cytosol_0 | 3.1.3.66 | N2E2_annotated_genome.CDS.9951 | -
rxn03035_c0: D-myo-Inositol-3,4-bisphosphate 4-phosphohydrolase | H2O + Inositol 3,4-bisphosphate <-> Phosphate + 2 H+ + Inositol 3-phosphate | cytosol_0 | 3.1.3.66 | N2E2_annotated_genome.CDS.9951 | -
rxn02418_c0: myo inositol hexakisphosphate 4 phosphohydrolase | H2O + Phytate <-> Phosphate + H+ + Inositol 1,2,3,5,6-pentakisphosphate | cytosol_0 | 3.1.3.26, 3.1.3.62 | N2E2_annotated_genome.CDS.6885 or N2E2_annotated_genome.CDS.8939 or N2E2_annotated_genome.CDS.10014 or N2E2_annotated_genome.CDS.9798 or N2E2_annotated_genome.CDS.7180 or N2E2_annotated_genome.CDS.10693 | -
rxn00882_c0: 1D myo Inositol 4 phosphate phosphohydrolase | H2O + Inositol 4-phosphate -> Phosphate + L-Inositol | cytosol_0 | 3.1.3.25 | N2E2_annotated_genome.CDS.6423 | -
rxn02460_c0: ATP:1D-myo-inositol-1,4,5-trisphosphate 3-phosphotransferase | ATP + Ins(1,4,5)P3 <-> ADP + Inositol 1,3,4,5-tetrakisphosphate | cytosol_0 | 2.7.1.127 | N2E2_annotated_genome.CDS.8223 | -
rxn02007_c0: 2,4,6/3,5-Pentahydroxycyclohexanone hydro-lyase | 2-Inosose -> H2O + DKDI | cytosol_0 | 4.2.1.44 | N2E2_annotated_genome.CDS.7775 | -
rxn12147_c0: 3D 3 54 Trihydroxycyclohexane 1 2 dione acylhydrolase decyclizing | H2O + DKDI -> H+ + 5-Deoxy glucuronic acid | cytosol_0 | 3.7.1.-, 3.7.1.22 | ((N2E2_annotated_genome.CDS.7780)) or ((N2E2_annotated_genome.CDS.6778)) | -
rxn12146_c0: 5 Deoxy glucuranate isomerase | 5-Deoxy glucuronic acid <-> DKH | cytosol_0 | 5.3.1.- | N2E2_annotated_genome.CDS.7776 | -